# Benzoate degradation - Brachybacterium sp. NBEC-018
KEGG pathway brha00362
Organism: Brachybacterium sp. NBEC-018 (Prokaryotes > Bacteria > Actinomycetota > Brachybacterium)
The steps and any description are KEGG's general ones. This genome's genes are matched to them by orthology.
Only part of this genome's gene assignments is listed here.
Class: Metabolism > Xenobiotics biodegradation and metabolism

## Reactions
2-Carboxy-2,5-dihydro-5-oxofuran-2-acetate <=> 2-Oxo-2,3-dihydrofuran-5-acetate. 2-Carboxy-2,5-dihydro-5-oxofuran-2-acetate <=> 2-Oxo-2,3-dihydrofuran-5-acetate + CO2 (R03470, EC 4.1.1.44). Catalysed by 4-carboxymuconolactone decarboxylase: NLU66_08260.
Acetoacetyl-CoA => Acetyl-CoA. 2 Acetyl-CoA <=> CoA + Acetoacetyl-CoA (R00238, EC 2.3.1.9). Catalysed by acetyl-CoA C-acetyltransferase: NLU66_01840, NLU66_07900.
